One subsystem of workspaceWorkingMsiModel25Aug (franciscozorrilla/Chalmers-iGEM2018), a genome-scale metabolic model of an organism or community that the file does not name: 54 reactions.

- m02040c + m02161c => m02167c + m02751c. HMR_4342 (EC 3.6.1.5, 3.6.1.6), no gene assigned.
- m00639c + m03118c <=> m01673c + m02751c. HMR_4680 (EC 2.4.2.3), no gene assigned.
- m01371c + m01673c => m01285c + m01755c. HMR_4641 (EC 2.7.1.21), no gene assigned.
- m01285c + m01754c <=> m01371c + m01755c. HMR_3968 (EC 2.7.4.9), no gene assigned.
- m01371c + m02040c => m01334c + m02759c. Nucleoside-Triphosphate Diphosphatase (EC 3.6.1.19), no gene assigned.
- m01285c + m01948c <=> m01334c + m02034c. HMR_7800 (EC 2.7.4.10, 2.7.4.3), no gene assigned.
- m01424c + m01948c <=> m01590c + m02034c. HMR_3967 (EC 2.7.4.14), no gene assigned.
- m01285c + m01424c <=> m01371c + m01590c. HMR_4024 (EC 2.7.4.14, 2.7.4.25), no gene assigned.
- m01371c + m02996c => m01285c + m01752c. HMR_4054 (EC 2.7.1.21), no gene assigned.
- 0.18 m01285c + 0.3 m01424c + 0.34 m01948c + 0.18 m03106c => m02751c + m02847c. HMR_7162 (EC 2.7.7.8), no gene assigned.
- m01280c + m02751c <=> m01279c + m02844c. HMR_8486 (EC 2.4.2.1), no gene assigned.
- m02040c + m02847c => 0.18 m01334c + 0.3 m01590c + 0.34 m02016c + 0.18 m03114c. HMR_7164 (EC 3.1.11.2), no gene assigned.
- m01424c + m01680c <=> m01590c + m01688c. HMR_8448 (EC 2.7.4.14), no gene assigned.
- 2 m01424c <=> m01590c + m01623c. HMR_8465 (EC 2.7.4.14), no gene assigned.
- m01424c + m03106c <=> m01590c + m03130c. HMR_8467 (EC 2.7.4.14), no gene assigned.
- m01424c + m01637c <=> m01590c + m01642c. HMR_8469 (EC 2.7.4.14), no gene assigned.
- m01424c + m01643c <=> m01590c + m01645c. HMR_8471 (EC 2.7.4.14), no gene assigned.
- 0.3 m01642c + 0.2 m01645c + 0.2 m01688c + 0.3 m01753c => m01721c + m02759c. HMR_7160 (EC 2.7.7.7), no gene assigned.
- m01721c + m02040c => 0.3 m01639c + 0.2 m01644c + 0.2 m01686c + 0.3 m01752c. HMR_7163 (EC 3.1.11.2), no gene assigned.
- 2 m01637c <=> m01639c + m01642c. HMR_7802 (EC 2.7.4.3), no gene assigned.
- m01637c + m03106c <=> m01642c + m03114c. HMR_7869 (EC 2.7.4.14), no gene assigned.
- m01637c + m01643c <=> m01642c + m01644c. HMR_8454 (EC 2.7.4.14), no gene assigned.
- m01644c + m02040c => m01755c + m02578c. HMR_4507 (EC 3.5.4.12), no gene assigned.
- m01371c + m01755c => m01285c + m01754c. HMR_4640 (EC 2.7.4.4, 2.7.4.9), no gene assigned.
- m01285c + m01714c <=> m01371c + m01693c. HMR_7878 (EC 2.7.4.6), no gene assigned.
- m01371c + m01630c => m01285c + m01590c. HMR_4180 (EC 2.7.1.48), no gene assigned.
- m01285c + m01644c <=> m01371c + m01668c. HMR_8478 (EC 2.7.1.74), no gene assigned.
- m01371c + m02946c => m01283c + m02759c. HMR_4185 (EC 2.7.7.4), no gene assigned.
- m01283c + m01371c => m01285c + m02682c. HMR_4186 (EC 2.7.1.25), no gene assigned.
- m01371c + m01666c => m01285c + m01639c. HMR_4633 (EC 2.7.1.76), no gene assigned.
- 0.18 m01371c + 0.3 m01623c + 0.34 m02034c + 0.18 m03130c => m02759c + m02847c. HMR_7161 (EC 2.7.7.6, 2.7.7.19, 2.7.7.52), no gene assigned.
- m01371c + 2 m02040c => m01334c + 2 m02751c. HMR_8474 (EC 3.6.1.5, 3.6.1.6, 3.6.1.42), no gene assigned.
- m01644c + m03106c <=> m01668c + m03130c. HMR_8479 (EC 2.7.1.74), no gene assigned.
- m02040c + m03130c => m02751c + m03106c. HMR_4061 (EC 3.6.1.39, 3.6.1.5), no gene assigned.
- m01424c + m03106c <=> m01623c + m03114c. HMR_7863 (EC 2.7.4.14), no gene assigned.
- m01424c + m01643c <=> m01623c + m01644c. HMR_8460 (EC 2.7.4.14), no gene assigned.
- m01643c + m01680c <=> m01644c + m01688c. HMR_8450 (EC 2.7.4.14), no gene assigned.
- 2 m01643c <=> m01644c + m01645c. HMR_8452 (EC 2.7.4.14), no gene assigned.
- m01643c + m03106c <=> m01644c + m03130c. HMR_8456 (EC 2.7.4.14), no gene assigned.
- m01643c + m01948c <=> m01644c + m02034c. HMR_8461 (EC 2.7.4.14, 2.7.4.3), no gene assigned.
- m02034c + m02040c => m01948c + m02751c. HMR_4136 (EC 3.6.5.1, 3.6.5.2, 3.6.5.3, 3.6.5.4, 3.6.5.5, 3.6.5.6), no gene assigned.
- m01948c + m03106c <=> m02034c + m03114c. HMR_7867 (EC 2.7.4.14), no gene assigned.
- 2 m03106c <=> m03114c + m03130c. HMR_7865 (EC 2.7.4.14), no gene assigned.
- m01643c + m03106c <=> m01645c + m03114c. HMR_7871 (EC 2.7.4.14), no gene assigned.
- m01680c + m03106c <=> m01688c + m03114c. HMR_7873 (EC 2.7.4.14), no gene assigned.
- m01754c + m02040c => m01755c + m02751c. HMR_3965 (EC 3.6.1.23), no gene assigned.
- m01643c + m02040c => m01644c + m02751c. HMR_4516 (EC 3.6.1.12), no gene assigned.
- m00266c + m01940c => m02575c + m02980c. HMR_4806 (EC 2.1.2.2), no gene assigned.
- m01286c + m02040c => m01334c + m01967c. HMR_8443 (EC 3.6.1.13), no gene assigned.
- m01287c + m02040c => m01334c + m02454c. HMR_8444 (EC 3.6.1.13), no gene assigned.
- m02040c + m03154c => m02759c + m03150c. HMR_8488 (EC 3.6.1.19), no gene assigned.
- m02040c + m02193c => m02167c + m02759c. HMR_8489 (EC 3.6.1.19), no gene assigned.
- m01714c + m02039c + m02040c => m01709c + m02759c. HMR_7879 (EC 3.6.1.19), no gene assigned.
- m01709c + m02040c => m01671c + m02039c + m02751c. HMR_7880 (EC 3.1.3.-), no gene assigned.

Subsystem: Nucleotide metabolism